# Inositol phosphate metabolism - Arthrobacter sp. ZXY-2
KEGG pathway arx00562
Organism: Arthrobacter sp. ZXY-2 (Prokaryotes > Bacteria > Actinomycetota > Arthrobacter)
Projected from a reference pathway through KEGG orthologs, so not all of it need apply to this organism.
Class: Metabolism > Carbohydrate metabolism

## Reactions
  1D-myo-Inositol 3-phosphate => myo-Inositol. 1D-myo-Inositol 3-phosphate + H2O <=> myo-Inositol + Orthophosphate (R01187, EC 3.1.3.25). Catalysed by myo-inositol-1(or 4)-monophosphatase: suhB (ARZXY2_2598), ARZXY2_2968.
  Inositol 1-phosphate => myo-Inositol. Inositol 1-phosphate + H2O <=> myo-Inositol + Orthophosphate (R01185, EC 3.1.3.25). Catalysed by myo-inositol-1(or 4)-monophosphatase: suhB, ARZXY2_2968.
  myo-Inositol <=> 2,4,6/3,5-Pentahydroxycyclohexanone. myo-Inositol + NAD+ <=> 2,4,6/3,5-Pentahydroxycyclohexanone + NADH + H+ (R01183, EC 1.1.1.18). Catalysed by myo-inositol 2-dehydrogenase / D-chiro-inositol 1-dehydrogenase: iolG (ARZXY2_3548), iolG (ARZXY2_3550), iolG (ARZXY2_2023), iolG (ARZXY2_2949), iolG (ARZXY2_2956), ARZXY2_2102.
  2,4,6/3,5-Pentahydroxycyclohexanone <=> 3D-3,5/4-Trihydroxycyclohexane-1,2-dione. 2,4,6/3,5-Pentahydroxycyclohexanone <=> 3D-3,5/4-Trihydroxycyclohexane-1,2-dione + H2O (R02782, EC 4.2.1.44). Catalysed by inosose dehydratase: iolE (ARZXY2_2957).
  3D-3,5/4-Trihydroxycyclohexane-1,2-dione => 5-Deoxy-D-glucuronate. 3D-3,5/4-Trihydroxycyclohexane-1,2-dione + H2O <=> 5-Deoxy-D-glucuronate (R08603, EC 3.7.1.22). Catalysed by 3D-(3,5/4)-trihydroxycyclohexane-1,2-dione acylhydrolase (decyclizing): iolD (ARZXY2_2031), iolD (ARZXY2_2959).
  5-Deoxy-D-glucuronate <=> 2-Deoxy-5-keto-D-gluconic acid (R08503, EC 5.3.1.30). Catalysed by 5-deoxy-glucuronate isomerase: iolB (ARZXY2_2954).
  2-Deoxy-5-keto-D-gluconic acid => 2-Deoxy-5-keto-D-gluconic acid 6-phosphate. 2-Deoxy-5-keto-D-gluconic acid + ATP <=> 2-Deoxy-5-keto-D-gluconic acid 6-phosphate + ADP (R05661, EC 2.7.1.92). Catalysed by 5-dehydro-2-deoxygluconokinase: iolC (ARZXY2_2961).
  3-Oxopropanoate => Acetyl-CoA. 3-Oxopropanoate + CoA + NAD+ <=> Acetyl-CoA + CO2 + NADH + H+ (R00705, EC 1.2.1.18, 1.2.1.27). Catalysed by malonate-semialdehyde dehydrogenase (acetylating) / methylmalonate-semialdehyde dehydrogenase: mmsA (ARZXY2_2958), mmsA (ARZXY2_3431).
  3-Oxopropanoate => Acetyl-CoA. 3-Oxopropanoate + CoA + NADP+ <=> Acetyl-CoA + CO2 + NADPH + H+ (R00706, EC 1.2.1.18). Catalysed by malonate-semialdehyde dehydrogenase (acetylating) / methylmalonate-semialdehyde dehydrogenase: mmsA.
  Glycerone phosphate => D-Glyceraldehyde 3-phosphate. D-Glyceraldehyde 3-phosphate <=> Glycerone phosphate (R01015, EC 5.3.1.1). Catalysed by triosephosphate isomerase (TIM): tpiA (ARZXY2_1888).
  myo-Inositol 4-phosphate => myo-Inositol. myo-Inositol 4-phosphate + H2O <=> myo-Inositol + Orthophosphate (R01186, EC 3.1.3.25). Catalysed by myo-inositol-1(or 4)-monophosphatase: suhB, ARZXY2_2968.
  D-Glucose 6-phosphate <=> 1D-myo-Inositol 3-phosphate (R07324, EC 5.5.1.4). Catalysed by myo-inositol-1-phosphate synthase: ARZXY2_786, ARZXY2_4905.
  1D-chiro-Inositol <=> 1-Keto-D-chiro-inositol. 1D-chiro-Inositol + NAD+ <=> 1-Keto-D-chiro-inositol + NADH + H+ (R09951, EC 1.1.1.369). Catalysed by myo-inositol 2-dehydrogenase / D-chiro-inositol 1-dehydrogenase: iolG, ARZXY2_2102.
